Riboflavin metabolism in an organism or community that the file does not name
Subsystem of unknown_taxon_SEED_model (freiburgermsu/CommScores), a genome-scale metabolic model of an organism or community that the file does not name. It holds 10 reactions and 14 genes.
The model file names no subsystems; reactions are grouped by the subsystem or pathway that their identifiers have in BiGG, VMH, KEGG or MetaCyc, so a group may be only a fragment of its pathway.

1. D ribulose 5 phosphate formate lyase L 3 4 dihydroxybutan 2 one 4 phosphate forming (rxn05040_c0), EC 4.1.99.12
   D-Ribulose5-phosphate -> Formate + H+ + 3-4-dihydroxy-2-butanone4-phosphate  (cytosol)
   Genes: KA_S6_assembly.RAST.CDS.2179 or KA_S6_assembly.RAST.CDS.2179_mRNA

2. 5 amino 6 D ribitylaminouracil butanedionetransferase (rxn03080_c0), EC 2.5.1.78
   4--1-D-Ribitylamino-5-aminouracil + 3-4-dihydroxy-2-butanone4-phosphate -> 2 H2O + Phosphate + H+ + 6-7-Dimethyl-8--1-D-ribityllumazine  (cytosol)
   Genes: KA_S6_assembly.RAST.CDS.514 or KA_S6_assembly.RAST.CDS.514_mRNA

3. 6 7 Dimethyl 8 1 D ribityllumazine 6 7 dimethyl 8 1 D ribityllumazine 2 3 butanediyltransferase (rxn00048_c0), EC 2.5.1.9
   H+ + 2 6-7-Dimethyl-8--1-D-ribityllumazine -> Riboflavin + 4--1-D-Ribitylamino-5-aminouracil  (cytosol)
   Genes: KA_S6_assembly.RAST.CDS.1294 or KA_S6_assembly.RAST.CDS.1294_mRNA

4. ATP:riboflavin 5'-phosphotransferase (rxn00392_c0), EC 2.7.1.26
   ATP + Riboflavin <-> ADP + FMN + H+  (cytosol)
   Genes: KA_S6_assembly.RAST.CDS.2444

5. ATP:FMN adenylyltransferase (rxn00122_c0), EC 2.7.7.2
   ATP + FMN -> PPi + FAD  (cytosol)
   Genes: KA_S6_assembly.RAST.CDS.2444

6. GTP 7 8 8 9 dihydrolase diphosphate forming (rxn00300_c0), EC 3.5.4.25
   3 H2O + GTP -> PPi + Formate + 3 H+ + 2,5-Diamino-6-(5'-phosphoribosylamino)-4-pyrimidineone  (cytosol)
   Genes: KA_S6_assembly.RAST.CDS.1741 or KA_S6_assembly.RAST.CDS.1741_mRNA

7. 2 5 Diamino 6 hydroxy 4 5 phosphoribosylamino pyrimidine 2 aminohydrolase (rxn02475_c0), EC 3.5.4.26
   H2O + H+ + 2,5-Diamino-6-(5'-phosphoribosylamino)-4-pyrimidineone -> NH3 + 5-Amino-6--5-phosphoribosylaminouracil  (cytosol)
   Genes: KA_S6_assembly.RAST.CDS.515

8. 5-amino-6-(5-phosphoribitylamino)uracil:NADP+ 1'-oxidoreductase (rxn02474_c0), EC 1.1.1.193
   NADP + 5-Amino-6--5-phosphoribitylaminouracil <-> NADPH + H+ + 5-Amino-6--5-phosphoribosylaminouracil  (cytosol)
   Genes: KA_S6_assembly.RAST.CDS.515

9. 2,5-diamino-6-ribitylamino-4(3H)-pyrimidinone 5'-phosphate deaminase (rxn10506_c0), EC 3.5.4.-
   H2O + H+ + 2,5-diamino-6-ribitylamino-4(3H)-pyrimidinone 5'-phosphate -> NH3 + 5-Amino-6--5-phosphoribitylaminouracil  (cytosol)
   Genes: KA_S6_assembly.RAST.CDS.515

10. pyrimidine phosphatase (rxn05039_c0), EC 3.1.3.-, 3.1.3.104
   H2O + 5-Amino-6--5-phosphoribitylaminouracil -> Phosphate + 4--1-D-Ribitylamino-5-aminouracil  (cytosol)
   Genes: (KA_S6_assembly.RAST.CDS.4190 or KA_S6_assembly.RAST.CDS.4190_mRNA) and (KA_S6_assembly.RAST.CDS.4110 or KA_S6_assembly.RAST.CDS.4110_mRNA)